Glycolysis / Gluconeogenesis in Limosilactobacillus reuteri
Subsystem of Lreu_LR10 (Lactobacillus_reuteri_MM41A_GEM), a genome-scale metabolic model of Limosilactobacillus reuteri. It holds 15 reactions and 52 genes.
The model file names no subsystems; reactions are grouped by the subsystem or pathway that their identifiers have in BiGG, VMH, KEGG or MetaCyc, so a group may be only a fragment of its pathway.

1. Enolase, EC 4.2.1.11
   D-Glycerate 2-phosphate <=> H2O + Phosphoenolpyruvate  (cytosol)
   Genes: DKZ22_02885 or lp_1920_missing
   Rhea 10164, 10165; KEGG R00658; MetaNetX MNXR97932

2. Pyruvate kinase, EC 2.7.1.40
   ADP + H+ + Phosphoenolpyruvate => ATP + Pyruvate  (cytosol)
   Genes: b1854_missing or DKZ22_08845
   Rhea 18157, 18158; KEGG R00200; MetaNetX MNXR103371

3. L-lactate dehydrogenase, EC 1.1.1.27
   L-Lactate + NAD+ <=> H+ + NADH + Pyruvate  (cytosol)
   Genes: ((LLMG_RS07210_missing or LLMG_RS02010_missing or DKZ22_05175) or (DKZ22_06385 or DKZ22_05175)) or (DKZ22_06975 or DKZ22_04365 or DKZ22_05180 or DKZ22_03980 or DKZ22_09145 or DKZ22_05175 or (DKZ22_03000 and DKZ22_02995 and DKZ22_02990))
   Rhea 23444, 23445; KEGG R00703; MetaNetX MNXR101040

4. Pyruvate dehydrogenase, EC 1.2.1.-, 1.2.1.51, 1.2.4.1, 1.8.1.4, 2.3.1.12
   CoA + NAD+ + Pyruvate => Acetyl-CoA + CO2 + NADH  (cytosol)
   Genes: (DKZ22_01400 and DKZ22_01395 and DKZ22_01390 and DKZ22_01405) or (DKZ22_01405 and DKZ22_01400 and b0114_missing)
   Rhea 28042, 28043; KEGG R00209; MetaNetX MNXR102425 Closed in the default model.

5. Glucose-1-phosphatase, EC 3.1.3.10
   D-Glucose 1-phosphate + H2O => D-Glucose + Phosphate  (cytosol)
   Genes: b3885_missing or b2293_missing or DKZ22_10560
   Rhea 19933, 19934; KEGG R00304; MetaNetX MNXR99844

6. Hexokinase (D-glucose:ATP), EC 2.7.1.1, 2.7.1.2
   ATP + D-Glucose => ADP + D-Glucose 6-phosphate + H+  (cytosol)
   Genes: DKZ22_03580
   Rhea 17825, 17826; KEGG R00299; MetaNetX MNXR100612

7. Glucose-6-phosphate phosphatase, EC 3.1.3.58, 3.1.3.9
   D-Glucose 6-phosphate + H2O => D-Glucose + Phosphate  (cytosol)
   Genes: b3826_missing or DKZ22_03270 or b2293_missing
   Rhea 16689, 16690; KEGG R00303; MetaNetX MNXR99912

8. Glucose-6-phosphate isomerase, EC 5.3.1.9
   D-Glucose 6-phosphate <=> D-Fructose 6-phosphate  (cytosol)
   Genes: DKZ22_07600
   MetaNetX MNXR102535

9. Phosphofructokinase, PfkB, EC 2.7.1.11
   ATP + D-Fructose 6-phosphate <=> ADP + D-Fructose 1,6-bisphosphate + H+  (cytosol)
   Genes: DKZ22_07515
   Rhea 16109, 16110; MetaNetX MNXR102507

10. Fructose-bisphosphate aldolase, EC 4.1.2.13
   D-Fructose 1,6-bisphosphate <=> Dihydroxyacetone phosphate + Glyceraldehyde 3-phosphate  (cytosol)
   Genes: DKZ22_09710
   Rhea 14729, 14730; KEGG R01068; MetaNetX MNXR99459

11. Triose-phosphate isomerase, EC 5.3.1.1
   Dihydroxyacetone phosphate <=> Glyceraldehyde 3-phosphate  (cytosol)
   Genes: DKZ22_09705 or DKZ22_06275 or DKZ22_02890
   Rhea 18585, 18586; KEGG R01015; MetaNetX MNXR104918

12. Glyceraldehyde-3-phosphate dehydrogenase, EC 1.2.1.12, 1.2.1.59
   Glyceraldehyde 3-phosphate + NAD+ + Phosphate <=> 3-Phospho-D-glyceroyl phosphate + H+ + NADH  (cytosol)
   Genes: LLMG_RS02785_missing or DKZ22_02900
   Rhea 10300, 10301; KEGG R01061; MetaNetX MNXR100040

13. Phosphoglycerate kinase, EC 2.7.2.3
   3-Phospho-D-glycerate + ATP <=> 3-Phospho-D-glyceroyl phosphate + ADP  (cytosol)
   Genes: DKZ22_02895
   Rhea 14801, 14802; KEGG R01512; MetaNetX MNXR102538

14. Fructose-bisphosphatase, EC 3.1.3.11
   D-Fructose 1,6-bisphosphate + H2O => D-Fructose 6-phosphate + Phosphate  (cytosol)
   Genes: b2930_missing or b4232_missing or b3925_missing or DKZ22_10560
   Rhea 11064, 11065; MetaNetX MNXR99465

15. Phosphoglycerate mutase, EC 5.4.2.1, 5.4.2.11, 5.4.2.12
   D-Glycerate 2-phosphate <=> 3-Phospho-D-glycerate  (cytosol)
   Genes: (((DKZ22_01270 or DKZ22_04725 or LLMG_RS07955_missing) or (DKZ22_04725 or b3612_missing)) or (DKZ22_02270 or lp_0900_missing or DKZ22_01075 or lp_1785_missing or DKZ22_01270 or lp_2785_missing or lp_2868_missing or DKZ22_04725 or DKZ22_02785)) or (DKZ22_09715 or DKZ22_09825 or DKZ22_01270 or DKZ22_04725 or DKZ22_02785 or DKZ22_02270 or DKZ22_01075)
   Rhea 15901, 15902; KEGG R01518; MetaNetX MNXR102547

Genes: DKZ22_02885, lp_1920_missing, DKZ22_09710, b2930_missing, b4232_missing, b3925_missing, DKZ22_10560, b3885_missing, b2293_missing, b3826_missing, DKZ22_03270, LLMG_RS02785_missing, DKZ22_02900, DKZ22_03580, LLMG_RS07210_missing, LLMG_RS02010_missing, DKZ22_05175, DKZ22_06385, DKZ22_06975, DKZ22_04365, DKZ22_05180, DKZ22_03980, DKZ22_09145, DKZ22_03000, DKZ22_02995, DKZ22_02990, DKZ22_01400, DKZ22_01395, DKZ22_01390, DKZ22_01405, b0114_missing, DKZ22_07515, DKZ22_07600, DKZ22_02895, DKZ22_01270, DKZ22_04725, LLMG_RS07955_missing, b3612_missing, DKZ22_02270, lp_0900_missing, DKZ22_01075, lp_1785_missing, lp_2785_missing, lp_2868_missing, DKZ22_02785, DKZ22_09715, DKZ22_09825, b1854_missing, DKZ22_08845, DKZ22_09705, DKZ22_06275, DKZ22_02890